Ubiquinone and other terpenoid-quinone biosynthesis in Ammonifex degensii (strain DSM 10501 / KC4)
Subsystem of Path2Models BMID000000140325, a genome-scale metabolic model of Ammonifex degensii (strain DSM 10501 / KC4). It holds 14 reactions and 11 genes.
The model assigns no subsystems; reactions are grouped by the KEGG pathway of their KEGG reaction, so a group may be only a fragment of its pathway. Arrows are two-way because the pipeline did not curate directions.

- H2O + NADP(+) + 2-Polyprenyl-6-hydroxyphenol ⇌ H(+) + dioxygen + 2-Polyprenylphenol + NADPH in the intracellular. 2-polyprenylphenol,NADPH:oxygen oxidoreductase (6-hydroxylating), encoded by Adeg_0240.
- H(+) + 4-Hydroxy-3-polyprenylbenzoate ⇌ CO(2) + 2-Polyprenylphenol in the intracellular. 4-hydroxy-3-polyprenylbenzoate carboxy-lyase (EC 4.1.1.-), encoded by Adeg_0139 or Adeg_1452.
- H(+) + 4-hydroxy-3-octaprenylbenzoate ⇌ CO(2) + 2-octaprenylphenol in the intracellular. 3-octaprenyl-4-hydroxybenzoate carboxy-lyase (EC 4.1.1.-), encoded by Adeg_0139 or Adeg_1452 or MetaCyc_GHG1_142_MONOMER or MetaCyc_GHG1_1488_MONOMER.
- 3-(all-trans-octaprenyl)benzene-1,2-diol + H2O + NADP(+) ⇌ H(+) + 2-octaprenylphenol + dioxygen + NADPH in the intracellular. R04987 (EC 1.14.13.-), encoded by Adeg_0240 or MetaCyc_GHG1_247_MONOMER.
- H(+) + Phylloquinone + S-adenosyl-L-homocysteine ⇌ S-adenosyl-L-methionine + demethylphylloquinone in the intracellular. R06859 (EC 2.1.1.163), encoded by Adeg_1453.
- H(+) + S-adenosyl-L-homocysteine + Menaquinone ⇌ S-adenosyl-L-methionine + 2-Demethylmenaquinone in the intracellular. S-adenosyl-L-methione:demethylmenaquinone methyltransferase (EC 2.1.1.163), encoded by Adeg_1453.
- S-adenosyl-L-homocysteine + 2-Polyprenyl-3-methyl-6-methoxy-1,4-benzoquinone ⇌ S-adenosyl-L-methionine + 2-Polyprenyl-6-methoxy-1,4-benzoquinone in the intracellular. R08774 (EC 2.1.1.201), encoded by Adeg_1453.
- H(+) + S-adenosyl-L-homocysteine + 2-Octaprenyl-3-methyl-6-methoxy-1,4-benzoquinone ⇌ S-adenosyl-L-methionine + 6-methoxy-2-octaprenyl-1,4-benzoquinone in the intracellular. methyltransferase (EC 2.1.1.163, 2.1.1.201), encoded by Adeg_1453.
- H(+) + 2-methoxy-6-(all-trans-octaprenyl)phenol + S-adenosyl-L-homocysteine ⇌ S-adenosyl-L-methionine + 3-(all-trans-octaprenyl)benzene-1,2-diol in the intracellular. S-adenosyl-L-methionine:3-(all-trans-octaprenyl)benzene-1,2-diol 2-O-methyltransferase (EC 2.1.1.222, 2.1.1.64), no gene assigned.
- 2-oxoglutarate + L-tyrosine zwitterion ⇌ 3-(4-hydroxyphenyl)pyruvate + L-glutamate in the intracellular. L-tyrosine:2-oxoglutarate aminotransferase (EC 2.6.1.1, 2.6.1.5, 2.6.1.57, 2.6.1.9), encoded by Adeg_1380 or Adeg_1155.
- H(+) + diphosphate(3-) + 4-Hydroxy-3-polyprenylbenzoate ⇌ 4-hydroxybenzoate + all-trans-Polyprenyl diphosphate in the intracellular. Polyisopentenylpyrolinate:4-hydroxybenzoate nonaprenyltransferase (EC 2.5.1.-, 2.5.1.39), encoded by Adeg_1451.
- 4-hydroxybenzoate + all-trans-Octaprenyl diphosphate ⇌ diphosphate(3-) + 4-hydroxy-3-octaprenylbenzoate in the intracellular. all-trans-octaprenyl-diphosphate:4-hydroxybenzoate 3-octaprenyltransferase (EC 2.5.1.-, 2.5.1.39), encoded by Adeg_1451 or MetaCyc_GHG1_1092_MONOMER.
- H(+) + diphosphate(3-) + nonaprenyl-4-hydroxybenzoate ⇌ 4-hydroxybenzoate + Solanesyl diphosphate in the intracellular. solanesyl-diphosphate:4-hydroxybenzoate nonaprenyltransferase (EC 2.5.1.39), no gene assigned.
- all-trans-Hexaprenyl diphosphate + 4-hydroxybenzoate ⇌ diphosphate(3-) + 3-hexaprenyl-4-hydroxybenzoate in the intracellular. R05616 (EC 2.5.1.-, 2.5.1.39), no gene assigned.

Genes: Adeg_0240, MetaCyc_GHG1_247_MONOMER, Adeg_0139, Adeg_1452, MetaCyc_GHG1_142_MONOMER, MetaCyc_GHG1_1488_MONOMER, Adeg_1451, MetaCyc_GHG1_1092_MONOMER, Adeg_1453, Adeg_1380, Adeg_1155